AGORA2 Escherichia coli 96 0932: Reactions with no subsystem
Organism: Escherichia coli 96 0932
39 reactions and 22 genes.

- ADP [cytosol] + 4 H+ [periplasm] + phosphate [cytosol] -> ATP [cytosol] + H2O [cytosol] + 3 H+ [cytosol]. ATP synthase (four protons for one ATP), periplasmatic, no gene assigned.
- 2 H+ [cytosol] + 0.5 O2 [cytosol] + Ubiquinol-8 [cytosol] -> H2O [cytosol] + 2 H+ [periplasm] + Ubiquinone-8 [cytosol]. cytochrome oxidase bd (ubiquinol-8: 2 protons), periplasmatic, no gene assigned.
- Formate [cytosol] + 3 H+ [cytosol] + Ubiquinone-8 [cytosol] -> CO2 [cytosol] + 2 H+ [periplasm] + Ubiquinol-8 [cytosol]. formate dehydrogenase (quinone-8: 2 protons), periplasmatic, no gene assigned.
- Reduced FMN + Isethionic acid + O2 -> FMN + glycolaldehyde + H2O + H+ + Sulfite in the cytosol. FMNH2-dependent monooxygenase (EC 1.14.14.5), encoded by WP_000055981.1 or EC960932_RS10935.
- Reduced FMN + methanesulfonate + O2 -> formaldehyde + FMN + H2O + H+ + Sulfite in the cytosol. FMNH2-dependent monooxygenase (methanesulfonate) (EC 1.14.14.34, 1.14.14.5, 1.14.14.), encoded by EC960932_RS10935 or WP_000055981.1.
- ethanesulfonate + Reduced FMN + O2 -> Acetaldehyde + FMN + H2O + H+ + Sulfite in the cytosol. FMNH2-dependent monooxygenase (ethanesulfonate), encoded by WP_000055981.1 or EC960932_RS10935.
- butanesulfonate + Reduced FMN + O2 -> Butanal + FMN + H2O + H+ + Sulfite in the cytosol. FMNH2-dependent monooxygenase (butanesulfonate) (EC 1.14.14.5), encoded by WP_000055981.1 or EC960932_RS10935.
- Reduced FMN + hexanesulfonate + O2 -> FMN + H2O + H+ + hexanal + Sulfite in the cytosol. FMN-dependent monooxygenase (hexanesulfonate), encoded by EC960932_RS10935 or WP_000055981.1.
- Reduced FMN + O2 + sulfoacetate -> FMN + glyoxylate + H2O + H+ + Sulfite in the cytosol. FMNH2-dependent monooxygenase (sulfoacetate), encoded by WP_000055981.1 or EC960932_RS10935.
- 2 Fe2+ + H+ + NAD+ <-> 2 Fe3+ + NADH in the cytosol. Fe2 NAD oxidoreductase, encoded by EC960932_RS19045.
- 0.0030965 10-Formyltetrahydrofolate + 0.0030965 2-Demethylmenaquinone 8 + 0.0030965 5-Methyltetrahydrofolate + 0.0030965 acyl carrier protein + 0.025011 Peptidoglycan polymer (n subunits) + 0.0030965 Adenosylcobalamin + 0.42793 L-alanine + 0.0030965 S-Adenosyl-L-methionine + 0.2467 L-arginine + 0.20083 L-asparagine + 0.20083 L-aspartate + 40.1102 ATP + 0.0030965 calcium(2+) + 0.0030965 Chloride + 0.010648 cardiolipin (tetraoctadecanoyl, n-C18:0) + 0.010648 cardiolipin (14-methyl-hexadecanoyl, anteiso-C17) + 0.010648 cardiolipin (15-methyl-hexadecanoyl, iso-C17) + 0.0030965 CoA + 0.0030965 Co2+ + 0.025011 core oligosaccharide lipid A + 0.084104 CTP + 0.0030965 Cu2+ + 0.076147 L-cysteine + 0.015925 dATP + 0.016117 dCTP + 0.016117 dGTP + DNA replication + 0.02504 dTDP-L-rhamnose + 0.015925 dTTP + 0.0030965 FAD + 0.0030965 Fe2+ + 0.0030965 Fe3+ + 0.21909 L-glutamine + 0.21909 L-glutamate + 0.50987 Glycine + 0.0030965 Reduced glutathione + 0.13541 GTP + 35.5403 H2O + 0.079264 L-histidine + 0.2418 L-isoleucine + 0.0030965 potassium + 0.02504 KDO(2)-lipid IV(A) with laurate + 0.37539 L-leucine + 0.28544 L-lysine + 0.1278 L-methionine + 0.0030965 magnesium + 0.0030965 Mn2+ + 0.0030965 Menaquinone 8 + 0.0030965 NAD+ + 0.0030965 NADP+ + 0.010648 phosphatidylethanolamine (dioctadecanoyl, n-C18:0) + 0.010648 Phosphatidylethanolamine (14-methyl-hexadecanoyl, anteiso-C17) + 0.010648 Phosphatidylethanolamine (15-methyl-hexadecanoyl, iso-C17) + 0.010648 Phosphatidylglycerol (dioctadecanoyl, n-C18:0) + 0.010648 Phosphatidylglycerol (14-methyl-hexadecanoyl, anteiso-C17) + 0.010648 Phosphatidylglycerol (15-methyl-hexadecanoyl, iso-C17) + 0.15452 L-phenylalanine + 0.0030965 Protoheme + 0.18435 L-proline + Protein biosynthesis + 0.0030965 Putrescine + 0.0030965 Pyridoxal 5-phosphate + 0.0030965 Ubiquinone-8 + 0.0030965 Riboflavin + RNA transcription + 0.17946 L-serine + 0.0030965 Siroheme + 0.0030965 sulfate + 0.0030965 Spermidine + 0.0030965 5,6,7,8-Tetrahydrofolate + 0.0030965 Thiamine diphosphate + 0.21107 L-threonine + 0.047202 L-tryptophan + 0.12068 L-tyrosine + 0.025011 Undecaprenyl diphosphate + 0.090832 UTP + 0.35223 L-valine + 0.0030965 Zinc -> 0.025011 Peptidoglycan polymer (n-1 subunits) + 40 ADP + 0.0030965 apoprotein + Produced biomass + 0.0030965 Cobinamide + 0.0030965 5,6-Dimethylbenzimidazole + 40 H+ + 39.9969 phosphate + 0.4846 Diphosphate in the cytosol. bio1, no gene assigned.
- H+ + NADH + Riboflavin -> NAD+ + Reduced riboflavin in the cytosol. flavin reductase (NAD) (EC 1.5.1.36, 1.5.1.41), encoded by EC960932_RS20430.
- Reduced ferredoxin + NADP+ -> Oxidized ferredoxin + H+ + NADPH in the cytosol. frdo (EC 1.18.1.2), encoded by WP_001287045.1 or WP_000796310.1 or EC960932_RS01870.
- Reduced ferredoxin -> Oxidized ferredoxin + Hydrogen in the cytosol. hydrogen:ferredoxin oxidoreductase (EC 1.12.7.2), no gene assigned.
- Hydrogen [cytosol] + 2 H+ [cytosol] + Ubiquinone-8 [cytosol] -> 2 H+ [periplasm] + Ubiquinol-8 [cytosol]. hydrogenase (ubiquinone-8: 2 protons), periplasmatic, no gene assigned.
- Hydrogen [cytosol] + 2 H+ [cytosol] + Menaquinone 8 [cytosol] -> 2 H+ [periplasm] + Menaquinol 8 [cytosol]. Hydrogenase (menaquinone8: 2 protons), periplasmatic, no gene assigned.
- 4 H+ [cytosol] + Menaquinol 8 [cytosol] + 0.5 O2 [cytosol] -> H2O [cytosol] + 4 H+ [periplasm] + Menaquinone 8 [cytosol]. Cytochrome oxidase, proton pump (Menaquinol), periplasmatic, no gene assigned.
- H+ + Menaquinone 8 + NADH -> Menaquinol 8 + NAD+ in the cytosol. NADH dehydrogenase (menaquinone-8 & 0 protons) (EC 1.6.5.3), encoded by WP_001301763.1 or EC960932_RS17275.
- 2 H+ [cytosol] + Menaquinol 8 [cytosol] + 0.5 O2 [cytosol] -> H2O [cytosol] + 2 H+ [periplasm] + Menaquinone 8 [cytosol]. cytochrome oxidase bd (menaquinol-8: 2 protons), periplasmatic, no gene assigned.
- Dimethyl sulfoxide + Menaquinol 8 -> Dimethyl sulfide + H2O + Menaquinone 8 in the cytosol. Dimethyl sulfoxide reductase (Menaquinol 8) (EC 1.8.5.3), encoded by (EC960932_RS10745 or EC960932_RS08855) and (WP_001509782.1 or EC960932_RS0126670 or EC960932_RS10740) and (EC960932_RS10750 or EC960932_RS08860).
- Dimethyl sulfoxide [periplasm] + Menaquinol 8 [cytosol] -> Dimethyl sulfide [periplasm] + H2O [periplasm] + Menaquinone 8 [cytosol]. Dimethyl sulfoxide reductase (Menaquinol), periplasmatic, no gene assigned.
- 2 H+ [periplasm] + 3 Menaquinol 8 [cytosol] + Nitrite [periplasm] -> 2 H2O [periplasm] + 3 Menaquinone 8 [cytosol] + Ammonium [periplasm]. Ammonia-forming cytochrome c nitrite reductase, periplasmic (Menaquinol), periplasmatic, no gene assigned.
- 2 H+ [cytosol] + Menaquinol 8 [cytosol] + Nitrate [cytosol] -> H2O [cytosol] + 2 H+ [periplasm] + Menaquinone 8 [cytosol] + Nitrite [cytosol]. Nitrate reductase (Menaquinol-8), periplasmatic, no gene assigned.
- 6 Ferricytochrome c + 2 H2O + Ammonium <-> 6 Ferrocytochrome C + 8 H+ + Nitrite in the cytosol. Cytochrome c nitrite reductase (EC 1.7.2.2), encoded by EC960932_RS01055.
- Menaquinol 8 [cytosol] + Nitrate [periplasm] -> H2O [periplasm] + Menaquinone 8 [cytosol] + Nitrite [periplasm]. Respiratory nitrate reductase, periplasmic (Menaquinol), periplasmatic, no gene assigned.
- 2 H+ [periplasm] + Nitrite [periplasm] + 3 Ubiquinol-8 [cytosol] -> 2 H2O [periplasm] + Ammonium [periplasm] + 3 Ubiquinone-8 [cytosol]. Ammonia-forming cytochrome c nitrite reductase, periplasmic (Ubiquinol), periplasmatic, no gene assigned.
- H+ + Menaquinol 8 + Trimethylamine N-oxide -> H2O + Menaquinone 8 + trimethylamine in the cytosol. Trimethylamine N-oxide reductase (menaquinol 8) (EC 1.6.6.9), encoded by (EC960932_RS0126670 or WP_001509782.1 or EC960932_RS10740) and (EC960932_RS08855 or EC960932_RS10745) and (EC960932_RS08860 or EC960932_RS10750).
- H+ [periplasm] + Menaquinol 8 [cytosol] + Trimethylamine N-oxide [periplasm] -> H2O [periplasm] + Menaquinone 8 [cytosol] + trimethylamine [periplasm]. Trimethylamine N-oxide reductase menaquinol 8 (extracellular) irreversible, periplasmatic, no gene assigned.
- 2-Demethylmenaquinol 8 [cytosol] + H+ [periplasm] + Trimethylamine N-oxide [periplasm] <-> 2-Demethylmenaquinone 8 [cytosol] + H2O [periplasm] + trimethylamine [periplasm]. Trimethylamine N-oxide reductase demethylmenaquinol 8 (extracellular), periplasmatic, no gene assigned.
- 2-Demethylmenaquinone 8 + Hydrogen -> 2-Demethylmenaquinol 8 in the cytosol. Hydrogenase (Demethylmenaquinone-8: 2 protons) (EC 1.12.99.6), encoded by (EC960932_RS06555 or EC960932_RS18390) and (EC960932_RS06570 or EC960932_RS18385).
- 2-Demethylmenaquinol 8 + Dimethyl sulfoxide -> 2-Demethylmenaquinone 8 + Dimethyl sulfide + H2O in the cytosol. Dimethyl sulfoxide reductase (Demethylmenaquinol 8) (EC 1.8.5.3), encoded by (EC960932_RS08860 or EC960932_RS10750) and (EC960932_RS10740 or WP_001509782.1 or EC960932_RS0126670) and (EC960932_RS10745 or EC960932_RS08855).
- 2-Demethylmenaquinone 8 + H+ + NADH -> 2-Demethylmenaquinol 8 + NAD+ in the cytosol. NADH dehydrogenase (demethylmenaquinone-8 & 0 protons) (EC 1.6.5.3), encoded by EC960932_RS17275 or WP_001301763.1.
- 2-Demethylmenaquinol 8 [cytosol] + Dimethyl sulfoxide [periplasm] -> 2-Demethylmenaquinone 8 [cytosol] + Dimethyl sulfide [periplasm] + H2O [periplasm]. Dimethyl sulfoxide reductase (2-demethylmenaquinone), periplasmatic, no gene assigned.
- 2-Demethylmenaquinol 8 + H+ + Trimethylamine N-oxide -> 2-Demethylmenaquinone 8 + H2O + trimethylamine in the cytosol. Trimethylamine N-oxide reductase (demethylmenaquinol 8) (EC 1.6.6.9), encoded by (EC960932_RS08855 or EC960932_RS10745) and (WP_001509782.1 or EC960932_RS10740 or EC960932_RS0126670) and (EC960932_RS08860 or EC960932_RS10750).
- H+ + NADH + Ubiquinone-8 -> NAD+ + Ubiquinol-8 in the cytosol. NADH dehydrogenase (ubiquinone-8 ) (EC 1.6.5.3), encoded by EC960932_RS17275 or WP_001301763.1.
- 4.5 H+ [cytosol] + NADH [cytosol] + Ubiquinone-8 [cytosol] -> 3.5 H+ [periplasm] + NAD+ [cytosol] + Ubiquinol-8 [cytosol]. NADH dehydrogenase (ubiquinone-8 & 3.5 protons), periplasmatic, no gene assigned.
- 2 H+ [cytosol] + Nitrate [cytosol] + Ubiquinol-8 [cytosol] -> H2O [cytosol] + 2 H+ [periplasm] + Nitrite [cytosol] + Ubiquinone-8 [cytosol]. Nitrate reductase (Ubiquinol-8), periplasmatic, no gene assigned.
- Nitrate [periplasm] + Ubiquinol-8 [cytosol] -> H2O [periplasm] + Nitrite [periplasm] + Ubiquinone-8 [cytosol]. Respiratory nitrate reductase, periplasmic (Ubiquinol), periplasmatic, no gene assigned.
- Glycerol 3-phosphate + Chinone <-> Dihydroxyacetone phosphate + Hydroquinone in the cytosol. sn-glycerol 3-phosphate:quinone oxidoreductase, encoded by WP_000448121.1.

Genes: EC960932_RS10745, EC960932_RS08855, WP_001509782.1, EC960932_RS0126670, EC960932_RS10740, EC960932_RS10750, EC960932_RS08860, WP_000055981.1, EC960932_RS10935, EC960932_RS19045, EC960932_RS20430, WP_001287045.1, WP_000796310.1, EC960932_RS01870, EC960932_RS06555, EC960932_RS18390, EC960932_RS06570, EC960932_RS18385, WP_001301763.1, EC960932_RS17275, EC960932_RS01055, WP_000448121.1